Geraniol degradation in Limosilactobacillus reuteri
Subsystem of Lactobacillus reuteri strain CSF8 (Tjmoutinho/Lactobacillus), a genome-scale metabolic model of Limosilactobacillus reuteri. It holds 4 reactions and 2 genes.
The model file names no subsystems; reactions are grouped by the subsystem or pathway that their identifiers have in BiGG, VMH, KEGG or MetaCyc, so a group may be only a fragment of its pathway.

- H2O + NAD + Geranial <-> NADH + 2 H+ + Geranic acid in the cytosol. rxn07875 (EC 1.2.1.-, 1.2.1.86), encoded by 1598_._289_._peg_._644.
- H2O + NAD + (R)-(+)-Citronellal <-> NADH + 2 H+ + Citronellate in the cytosol. rxn07876 (EC 1.2.1.-), encoded by 1598_._289_._peg_._644.
- H2O + NAD + (S)-(-)-Citronellal <-> NADH + 2 H+ + Citronellate in the cytosol. rxn07885 (EC 1.2.1.-), encoded by 1598_._289_._peg_._644.
- NAD + 3-Hydroxy-5-methylhex-4-enoyl-CoA <-> NADH + H+ + 5-Methyl-3-oxo-4-hexenoyl-CoA in the cytosol. 3-hydroxy-5-methylhex-4-enoyl-CoA:NAD+ oxidoreductase (EC 1.1.1.35), encoded by 1598_._289_._peg_._111.

Genes: 1598_._289_._peg_._644, 1598_._289_._peg_._111